One subsystem of ecoli (jotech/gapseq), a genome-scale metabolic model of an organism or community that the file does not name: 6 reactions and 3 genes.

- H2O + NAD + L-Glutamate5-semialdehyde -> 2 H+ + NADH + L-Glutamate in the cytosol. L-Glutamate 5-semialdehyde:NAD+ oxidoreductase (EC 1.2.1.88), encoded by NP_415534.1 or NP_415933.1 or NP_416042.2. KEGG R00245; MetaNetX MNXR103352.
- 2 H2O + NAD + 1-Pyrroline-5-carboxylate -> H+ + NADH + L-Glutamate in the cytosol. (S)-1-pyrroline-5-carboxylate:NAD+ oxidoreductase (EC 1.2.1.88), encoded by NP_415534.1 or NP_415933.1 or NP_416042.2. KEGG R00707; MetaNetX MNXR102301.
- 2 H2O + NADP + 1-Pyrroline-5-carboxylate -> H+ + NADPH + L-Glutamate in the cytosol. (S)-1-pyrroline-5-carboxylate:NADP+ oxidoreductase (EC 1.2.1.88), encoded by NP_415534.1 or NP_415933.1 or NP_416042.2. KEGG R00708; MetaNetX MNXR106651.
- 2 H2O + NAD + 3-Hydroxy-L-1-pyrroline-5-carboxylate <-> H+ + NADH + 4-Hydroxy-L-glutamate in the cytosol. L-1-Pyrroline-3-hydroxy-5-carboxylate:NAD+ oxidoreductase (EC 1.2.1.88), encoded by NP_415534.1 or NP_415933.1 or NP_416042.2.
- 2 H2O + NADP + 3-Hydroxy-L-1-pyrroline-5-carboxylate <-> H+ + NADPH + 4-Hydroxy-L-glutamate in the cytosol. L-1-Pyrroline-3-hydroxy-5-carboxylate:NADP+ oxidoreductase (EC 1.2.1.88), encoded by NP_415534.1 or NP_415933.1 or NP_416042.2.
- 2 H+ + NADH + 4-Hydroxy-L-glutamate <-> H2O + NAD + L-4-Hydroxyglutamatesemialdehyde in the cytosol. L-erythro-4-Hydroxyglutamate:NAD+ oxidoreductase (EC 1.2.1.88), encoded by NP_415534.1 or NP_415933.1 or NP_416042.2.

Subsystem: L-arginine degradation I (arginase pathway)